Cyanoamino acid metabolism - Lactococcus lactis subsp. cremoris UC509.9
KEGG pathway lli00460
Organism: Lactococcus lactis subsp. cremoris UC509.9 (Prokaryotes > Bacteria > Bacilli > Lactococcus)
The steps and any description are KEGG's general ones. This genome's genes are matched to them by orthology.
Class: Metabolism > Metabolism of other amino acids

Reactions:
- L-Asparagine => L-Aspartate. L-Asparagine + H2O <=> L-Aspartate + Ammonia (R00485, EC 3.5.1.1). Catalysed by L-asparaginase: ansB (uc509_0743).
- Glycine <=> L-Serine. 5,10-Methylenetetrahydrofolate + Glycine + H2O <=> Tetrahydrofolate + L-Serine (R00945, EC 2.1.2.1). Catalysed by glycine hydroxymethyltransferase: glyA (uc509_0602).
